Generated from BioCyc Pathway/Genome Database (djinnome/ecol316435-wgscyc): Calvin-Benson-Bassham cycle
Organism: an organism or community that the file does not name
4 reactions.
The model file names no subsystems; reactions are grouped by the subsystem or pathway that their identifiers have in BiGG, VMH, KEGG or MetaCyc, so a group may be only a fragment of its pathway.

1. ATP:D-ribulose-5-phosphate 1-phosphotransferase (PHOSPHORIBULOKINASE-RXN)
   D-ribulose 5-phosphate: C5H9O8P + ATP: C10H12N5O13P3 ⇌ H+: H + D-ribulose-1,5-bisphosphate: C5H8O11P2 + ADP: C10H12N5O10P2  (CCO-CYTOSOL)

2. D-Ribulose-5-phosphate 3-epimerase (RIBULP3EPIM-RXN)
   D-ribulose 5-phosphate: C5H9O8P → D-xylulose 5-phosphate: C5H9O8P  (CCO-CYTOSOL)

3. D-Ribose-5-phosphate ketol-isomerase (RIB5PISOM-RXN)
   D-ribulose 5-phosphate: C5H9O8P → D-ribose 5-phosphate: C5H9O8P  (CCO-CYTOSOL)

4. D-fructose 1,6-diphosphatase (F16BDEPHOS-RXN)
   fructose-1,6-bisphosphate: C6H10O12P2 + H2O: H2O → D-fructose 6-phosphate: C6H11O9P + phosphate: HO4P  (CCO-CYTOSOL)